# Bacterial secretion system - Bacillus thuringiensis serovar kurstaki HD73
KEGG pathway btt03070
Organism: Bacillus thuringiensis serovar kurstaki HD73 (Prokaryotes > Bacteria > Bacilli > Bacillus)
Derived from the reference map by orthology, which does not show that the pathway is active here.
Class: Environmental Information Processing > Membrane transport

## Genes
  HD73_4720: Protein-export membrane protein SecDF [K12257]
  HD73_0094: preprotein translocase subunit SecE [K03073]
  HD73_5463: preprotein translocase, SecG subunit [K03075]
  HD73_3255: Preprotein translocase subunit secY [K03076]
  HD73_0130: preprotein translocase, SecY subunit [K03076]
  HD73_4725: preprotein translocase subunit YajC [K03210]
  HD73_5386: Membrane protein oxaA 2 [K03217]
  HD73_5903: Membrane protein oxaA 1 [K03217]
  HD73_5581: Protein translocase subunit secA 1 [K03070; EC 7.4.2.8]
  HD73_4130: signal recognition particle-docking protein FtsY [K03110]
  HD73_4128: signal recognition particle protein [K03106; EC 3.6.5.4]
  HD73_2483: twin arginine translocase A [K03116]
  HD73_2484: Sec-independent protein translocase [K03118]
  HD73_7036: Conjugation protein TrsK [K03205; EC 7.4.2.8]
